Cardiolipin Biosynthesis CL(i-13:0/i-22:0/18:2(9Z,11Z)/18:2(9Z,11Z)) (SMP0060172, PW061121)

Organism: Homo sapiens
Category: Disease

Description:
Cardiolipin (CL) is an important component of the inner mitochondrial membrane where it constitutes about 20% of the total lipid composition. It is essential for the optimal function of numerous enzymes that are involved in mitochondrial energy metabolism. (Wikipedia) Cardiolipin biosynthesis occurs mainly in the mitochondria, but there also exists an alternative synthesis route for CDP-diacylglycerol that takes place in the endoplasmic reticulum. This second route may supplement this pathway. All membrane-localized enzymes are coloured dark green in the image. First, dihydroxyacetone phosphate (or glycerone phosphate) from glycolysis is used by the cytosolic enzyme glycerol-3-phosphate dehydrogenase [NAD(+)] to synthesize sn-glycerol 3-phosphate. Second, the mitochondrial outer membrane enzyme glycerol-3-phosphate acyltransferase esterifies an acyl-group to the sn-1 position of sn-glycerol 3-phosphate to form 1-acyl-sn-glycerol 3-phosphate (lysophosphatidic acid or LPA). Third, the enzyme 1-acyl-sn-glycerol-3-phosphate acyltransferase converts LPA into phosphatidic acid (PA or 1,2-diacyl-sn-glycerol 3-phosphate) by esterifying an acyl-group to the sn-2 position of the glycerol backbone. PA is then transferred to the inner mitochondrial membrane to continue cardiolipin synthesis. Fourth, magnesium-dependent phosphatidate cytidylyltransferase catalyzes the conversion of PA into CDP-diacylglycerol. Fifth, CDP-diacylglycerol--glycerol-3-phosphate 3-phosphatidyltransferase synthesizes phosphatidylglycerophosphate (PGP). Sixth, phosphatidylglycerophosphatase and protein-tyrosine phosphatase dephosphorylates PGP to form phosphatidylglycerol (PG). Last, cardiolipin synthase catalyzes the synthesis of cardiolipin by transferring a phosphatidyl group from a second CDP-diacylglycerol to PG. It requires a divalent metal cation cofactor. Newly synthesized cardiolipins undergo remodeling, a process carried out by the enzyme tafazzin. A mutated tafazzin gene disrupts this post-synthetic remodeling and causes Barth syndrome (BTHS), an X-linked human disease (PMID: 16973164). BTHS patients seem to lack acyl specificity and consequently, many potential cardiolipin species can exist (PMID: 16226238).

Reactions and transport:
1. NADH + Dihydroxyacetone phosphate + Hydrogen Ion => NAD + Glycerol 3-phosphate; enzyme: Glycerol-3-phosphate dehydrogenase [NAD(+)], cytoplasmic (GPD1)
2. Isotridecanoyl-CoA + Glycerol 3-phosphate => Coenzyme A + LPA(i-13:0/0:0); enzyme: Glycerol-3-phosphate acyltransferase 1, mitochondrial (GPAM)
3. LPA(i-13:0/0:0) + Isodocosanoyl-CoA => Coenzyme A + PA(i-13:0/i-22:0); enzyme: 1-acyl-sn-glycerol-3-phosphate acyltransferase epsilon (AGPAT5)
4. Cytidine triphosphate + PA(i-13:0/i-22:0) => CDP-DG(i-13:0/i-22:0) + Pyrophosphate; enzyme: Phosphatidate cytidylyltransferase 2 (CDS2); EC 2.7.7.41
5. CDP-DG(i-13:0/i-22:0) + Glycerol 3-phosphate => Cytidine monophosphate + PGP(i-13:0/i-22:0); enzyme: CDP-diacylglycerol--glycerol-3-phosphate 3-phosphatidyltransferase, mitochondrial (PGS1); EC 2.7.8.5
6. Water + PGP(i-13:0/i-22:0) => PG(i-13:0/i-22:0) + Phosphate; enzyme: Phosphatidylglycerophosphatase and protein-tyrosine phosphatase 1 (PTPMT1)
7. PG(i-13:0/i-22:0) + CDP-DG(18:2(9Z,11Z)/18:2(9Z,11Z)) => Cytidine monophosphate + CL(i-13:0/i-22:0/18:2(9Z,11Z)/18:2(9Z,11Z)); enzyme: Cardiolipin synthase (CRLS1)

Linked pathways:
Glycolysis via Dihydroxyacetone phosphate

Proteins:
Phosphatidate cytidylyltransferase 2 (CDS2, O95674); Cardiolipin synthase (CRLS1, Q9UJA2); CDP-diacylglycerol--glycerol-3-phosphate 3-phosphatidyltransferase, mitochondrial (PGS1, Q32NB8); Glycerol-3-phosphate acyltransferase 1, mitochondrial (GPAM, Q9HCL2); Glycerol-3-phosphate dehydrogenase [NAD(+)], cytoplasmic (GPD1, P21695); Phosphatidylglycerophosphatase and protein-tyrosine phosphatase 1 (PTPMT1, Q8WUK0); 1-acyl-sn-glycerol-3-phosphate acyltransferase epsilon (AGPAT5, Q9NUQ2)

Metabolites:
CDP-DG(18:2(9Z,11Z)/18:2(9Z,11Z)); CDP-DG(i-13:0/i-22:0); CL(i-13:0/i-22:0/18:2(9Z,11Z)/18:2(9Z,11Z)); Coenzyme A; Cytidine monophosphate; Cytidine triphosphate; Dihydroxyacetone phosphate; Glycerol 3-phosphate; Hydrogen Ion; Isodocosanoyl-CoA; Isotridecanoyl-CoA; LPA(i-13:0/0:0); NAD; NADH; PA(i-13:0/i-22:0); PG(i-13:0/i-22:0); PGP(i-13:0/i-22:0); Phosphate; Pyrophosphate; Water

References:
PMID 16678169, PMID 21173190, PMID 22409430, PMID 18238778, PMID 16460752, PMID 24549054, PMID 7772607, PMID 14702039, PMID 17974005